Fatty acid synthesis in Bacteroides cellulosilyticus WH2
Subsystem of AGORA2 Bacteroides cellulosilyticus WH2, a genome-scale metabolic model of Bacteroides cellulosilyticus WH2, version 2.01. It holds 102 reactions and 26 genes.

reaction | equation | compartment | EC | gene rule | PMID
EAR100x: enoyl-[acyl-carrier-protein] reductase (NADH) (n-C10:0) | H+ + NADH + trans-Dec-2-enoyl-[acyl-carrier protein] -> Decanoyl-ACP (n-C10:0ACP) + NAD+ | cytosol | 1.3.1.9 | BWH2_RS0109695 | -
3OAS120: 3-oxoacyl-[acyl-carrier-protein] synthase (n-C12:0) | Decanoyl-ACP (n-C10:0ACP) + H+ + Malonyl-[acyl-carrier protein] -> 3-Oxododecanoyl-[acyl-carrier protein] + acyl carrier protein + CO2 | cytosol | 2.3.1.41 | ((BWH2_RS0110440 or BWH2_RS0110430 or BWH2_RS0101695) and (BWH2_RS0114255 or BWH2_RS0107195 or BWH2_RS0123250 or BWH2_RS0112945)) or (BWH2_RS0125735 or BWH2_RS0110400) | -
3OAR120: 3-oxoacyl-[acyl-carrier-protein] reductase (n-C12:0) | 3-Oxododecanoyl-[acyl-carrier protein] + H+ + NADPH <-> (R)-3-Hydroxydodecanoyl-[acyl-carrier protein] + NADP+ | cytosol | 1.1.1.100 | BWH2_RS0112445 or BWH2_RS0108020 or BWH2_RS0107180 or BWH2_RS0110395 or BWH2_RS0125755 or BWH2_RS0110445 or BWH2_RS0121740 or BWH2_RS0121745 | -
FAS140ACPrev: Fatty-acyl-ACP synthase (n-C14:0ACP), reversed | acyl carrier protein + CO2 + H2O + Myristoyl-ACP (n-C14:0ACP) + 2 NADP+ -> Dodecanoyl-ACP (n-C12:0ACP) + 3 H+ + Malonyl-[acyl-carrier protein] + 2 NADPH | cytosol | - | - | -
3OAS140: 3-oxoacyl-[acyl-carrier-protein] synthase (n-C14:0) | Dodecanoyl-ACP (n-C12:0ACP) + H+ + Malonyl-[acyl-carrier protein] -> 3-Oxotetradecanoyl-[acyl-carrier protein] + acyl carrier protein + CO2 | cytosol | 2.3.1.41 | ((BWH2_RS0114255 or BWH2_RS0107195 or BWH2_RS0123250 or BWH2_RS0112945) and (BWH2_RS0101695 or BWH2_RS0110430 or BWH2_RS0110440)) or (BWH2_RS0125735 or BWH2_RS0110400) | -
3OAR140: 3-oxoacyl-[acyl-carrier-protein] reductase (n-C14:0) | 3-Oxotetradecanoyl-[acyl-carrier protein] + H+ + NADPH <-> (R)-3-Hydroxytetradecanoyl-[acyl-carrier protein] + NADP+ | cytosol | 1.1.1.100 | BWH2_RS0121745 or BWH2_RS0110445 or BWH2_RS0121740 or BWH2_RS0125755 or BWH2_RS0110395 or BWH2_RS0107180 or BWH2_RS0108020 or BWH2_RS0112445 | -
3OAS100: 3-oxoacyl-[acyl-carrier-protein] synthase (n-C10:0) | H+ + Malonyl-[acyl-carrier protein] + Octanoyl-ACP (n-C8:0ACP) -> 3-Oxodecanoyl-[acyl-carrier protein] + acyl carrier protein + CO2 | cytosol | 2.3.1.41 | ((BWH2_RS0110440 or BWH2_RS0110430 or BWH2_RS0101695) and (BWH2_RS0123250 or BWH2_RS0107195 or BWH2_RS0114255 or BWH2_RS0112945)) or (BWH2_RS0110400 or BWH2_RS0125735) | -
3OAR100: 3-oxoacyl-[acyl-carrier-protein] reductase (n-C10:0) | 3-Oxodecanoyl-[acyl-carrier protein] + H+ + NADPH <-> (R)-3-Hydroxydecanoyl-[acyl-carrier protein] + NADP+ | cytosol | 1.1.1.100 | BWH2_RS0108020 or BWH2_RS0112445 or BWH2_RS0107180 or BWH2_RS0125755 or BWH2_RS0110395 or BWH2_RS0121745 or BWH2_RS0121740 or BWH2_RS0110445 | -
3OAS10M11: 10-methyl-undecanoyl-ACPmalonyl-[acyl-carrier-protein] C-acyltransferase (decarboxylating) | 10-methyl-undecanoyl-ACP + H+ + Malonyl-[acyl-carrier protein] -> 12-methyl-3-oxo-tridecanoyl-ACP + acyl carrier protein + CO2 | cytosol | 2.3.1.41 | (BWH2_RS0110440 or BWH2_RS0110430 or BWH2_RS0101695) and (BWH2_RS0123250 or BWH2_RS0114255 or BWH2_RS0107195 or BWH2_RS0112945) | -
3OAR12M13: 12-methyl-3-oxo-tridecanoyl-ACPNADP+ oxidoreductase | 12-methyl-3-oxo-tridecanoyl-ACP + H+ + NADPH <-> 12-methyl-3-hydroxy-tridecanoyl-ACP + NADP+ | cytosol | 1.1.1.100 | BWH2_RS0112445 or BWH2_RS0108020 or BWH2_RS0107180 or BWH2_RS0110395 or BWH2_RS0125755 or BWH2_RS0121740 or BWH2_RS0110445 or BWH2_RS0121745 | -
3OAS10M12: 10-methyl-dodecanoyl-ACPmalonyl-[acyl-carrier-protein] C-acyltransferase (decarboxylating) | 10-methyl-dodecanoyl-ACP + H+ + Malonyl-[acyl-carrier protein] -> 12-methyl-3-oxo-tetra-decanoyl-ACP + acyl carrier protein + CO2 | cytosol | 2.3.1.41 | (BWH2_RS0101695 or BWH2_RS0110440 or BWH2_RS0110430) and (BWH2_RS0112945 or BWH2_RS0123250 or BWH2_RS0107195 or BWH2_RS0114255) | -
3OAR12M14: 12-methyl-3-oxo-tetra-decanoyl-ACPNADP+ oxidoreductase | 12-methyl-3-oxo-tetra-decanoyl-ACP + H+ + NADPH <-> 12-methyl-3-hydroxy-tetra-decanoyl-ACP + NADP+ | cytosol | 1.1.1.100 | BWH2_RS0107180 or BWH2_RS0108020 or BWH2_RS0112445 or BWH2_RS0121745 or BWH2_RS0110445 or BWH2_RS0121740 or BWH2_RS0125755 or BWH2_RS0110395 | -
3HAD12M14: 12-methyl-3-hydroxy-tetra-decanoyl-ACP hydro-lyase | 12-methyl-3-hydroxy-tetra-decanoyl-ACP -> 12-methyl-trans-tetra-dec-2-enoyl-ACP + H2O | cytosol | 4.2.1.59 | - | -
EAR12M14x: 12-methyl-trans-tetra-dec-2-enoyl-ACPNAD+ oxidoreductase (A-specific) | 12-methyl-trans-tetra-dec-2-enoyl-ACP + H+ + NADH -> 12-methyl-tetra-decanoyl-ACP + NAD+ | cytosol | 1.3.1.9 | BWH2_RS0109695 | -
3OAS12M14: 12-methyl-tetra-decanoyl-ACPmalonyl-[acyl-carrier-protein] C-acyltransferase (decarboxylating) | 12-methyl-tetra-decanoyl-ACP + H+ + Malonyl-[acyl-carrier protein] -> 14-methyl-3-oxo-hexa-decanoyl-ACP + acyl carrier protein + CO2 | cytosol | 2.3.1.41 | (BWH2_RS0101695 or BWH2_RS0110430 or BWH2_RS0110440) and (BWH2_RS0123250 or BWH2_RS0114255 or BWH2_RS0107195 or BWH2_RS0112945) | -
3OAR14M16: 14-methyl-3-oxo-hexa-decanoyl-ACPNADP+ oxidoreductase | 14-methyl-3-oxo-hexa-decanoyl-ACP + H+ + NADPH <-> 14-methyl-3-hydroxy-hexa-decanoyl-ACP + NADP+ | cytosol | 1.1.1.100 | BWH2_RS0107180 or BWH2_RS0108020 or BWH2_RS0112445 or BWH2_RS0121745 or BWH2_RS0110445 or BWH2_RS0121740 or BWH2_RS0125755 or BWH2_RS0110395 | -
3HAD14M16: 14-methyl-3-hydroxy-hexa-decanoyl-ACP hydro-lyase | 14-methyl-3-hydroxy-hexa-decanoyl-ACP -> 14-methyl-trans-hexa-dec-2-enoyl-ACP + H2O | cytosol | 4.2.1.59 | - | -
EAR14M16x: 14-methyl-trans-hexa-dec-2-enoyl-ACPNAD+ oxidoreductase (A-specific) | 14-methyl-trans-hexa-dec-2-enoyl-ACP + H+ + NADH -> 14-methyl-hexa-decanoyl-ACP + NAD+ | cytosol | 1.3.1.9 | BWH2_RS0109695 | -
3OAS11M12: 11-methyl-dodecanoyl-ACPmalonyl-[acyl-carrier-protein] C-acyltransferase (decarboxylating) | 11-methyl-dodecanoyl-ACP + H+ + Malonyl-[acyl-carrier protein] -> 13-methyl-3-oxo-tetra-decanoyl-ACP + acyl carrier protein + CO2 | cytosol | 2.3.1.41 | (BWH2_RS0107195 or BWH2_RS0114255 or BWH2_RS0123250 or BWH2_RS0112945) and (BWH2_RS0110440 or BWH2_RS0110430 or BWH2_RS0101695) | -
3OAR13M14: 13-methyl-3-oxo-tetra-decanoyl-ACPNADP+ oxidoreductase | 13-methyl-3-oxo-tetra-decanoyl-ACP + H+ + NADPH <-> 13-methyl-3-hydroxy-tetra-decanoyl-ACP + NADP+ | cytosol | 1.1.1.100 | BWH2_RS0107180 or BWH2_RS0108020 or BWH2_RS0112445 or BWH2_RS0121745 or BWH2_RS0110445 or BWH2_RS0121740 or BWH2_RS0125755 or BWH2_RS0110395 | -
3HAD13M14: 13-methyl-3-hydroxy-tetra-decanoyl-ACP hydro-lyase | 13-methyl-3-hydroxy-tetra-decanoyl-ACP -> 13-methyl-trans-tetra-dec-2-enoyl-ACP + H2O | cytosol | 4.2.1.59 | - | -
EAR13M14x: 13-methyl-trans-tetra-dec-2-enoyl-ACPNAD+ oxidoreductase (A-specific) | 13-methyl-trans-tetra-dec-2-enoyl-ACP + H+ + NADH -> 13-methyl-tetra-decanoyl-ACP + NAD+ | cytosol | 1.3.1.9 | BWH2_RS0109695 | -
3OAS13M14: 13-methyl-tetra-decanoyl-ACPmalonyl-[acyl-carrier-protein] C-acyltransferase (decarboxylating) | 13-methyl-tetra-decanoyl-ACP + H+ + Malonyl-[acyl-carrier protein] -> 15-methyl-3-oxo-hexa-decanoyl-ACP + acyl carrier protein + CO2 | cytosol | 2.3.1.41 | (BWH2_RS0123250 or BWH2_RS0107195 or BWH2_RS0114255 or BWH2_RS0112945) and (BWH2_RS0110430 or BWH2_RS0110440 or BWH2_RS0101695) | -
3OAR15M16: 15-methyl-3-oxo-hexa-decanoyl-ACPNADP+ oxidoreductase | 15-methyl-3-oxo-hexa-decanoyl-ACP + H+ + NADPH <-> 15-methyl-3-hydroxy-hexa-decanoyl-ACP + NADP+ | cytosol | 1.1.1.100 | BWH2_RS0121745 or BWH2_RS0110445 or BWH2_RS0121740 or BWH2_RS0125755 or BWH2_RS0110395 or BWH2_RS0107180 or BWH2_RS0108020 or BWH2_RS0112445 | -
3HAD15M16: 15-methyl-3-hydroxy-hexa-decanoyl-ACP hydro-lyase | 15-methyl-3-hydroxy-hexa-decanoyl-ACP -> 15-methyl-trans-hexa-dec-2-enoyl-ACP + H2O | cytosol | 4.2.1.59 | - | -
EAR15M16x: 15-methyl-trans-hexa-dec-2-enoyl-ACPNAD+ oxidoreductase (A-specific) | 15-methyl-trans-hexa-dec-2-enoyl-ACP + H+ + NADH -> 15-methyl-hexa-decanoyl-ACP + NAD+ | cytosol | 1.3.1.9 | BWH2_RS0109695 | -
3OAS12M13: 12-methyl-tridecanoyl-ACPmalonyl-[acyl-carrier-protein] C-acyltransferase (decarboxylating) | 12-methyl-tridecanoyl-ACP + H+ + Malonyl-[acyl-carrier protein] -> 14-methyl-3-oxo-pentadecanoyl-ACP + acyl carrier protein + CO2 | cytosol | 2.3.1.41 | (BWH2_RS0110430 or BWH2_RS0110440 or BWH2_RS0101695) and (BWH2_RS0107195 or BWH2_RS0114255 or BWH2_RS0123250 or BWH2_RS0112945) | -
3OAR14M15: 14-methyl-3-oxo-pentadecanoyl-ACPNADP+ oxidoreductase | 14-methyl-3-oxo-pentadecanoyl-ACP + H+ + NADPH <-> 14-methyl-3-hydroxy-pentadecanoyl-ACP + NADP+ | cytosol | 1.1.1.100 | BWH2_RS0110395 or BWH2_RS0125755 or BWH2_RS0110445 or BWH2_RS0121740 or BWH2_RS0121745 or BWH2_RS0112445 or BWH2_RS0108020 or BWH2_RS0107180 | -
3OAS160: 3-oxoacyl-[acyl-carrier-protein] synthase (n-C16:0) | H+ + Malonyl-[acyl-carrier protein] + Myristoyl-ACP (n-C14:0ACP) -> 3-Oxohexadecanoyl-[acyl-carrier protein] + acyl carrier protein + CO2 | cytosol | 2.3.1.41 | ((BWH2_RS0110440 or BWH2_RS0110430 or BWH2_RS0101695) and (BWH2_RS0114255 or BWH2_RS0107195 or BWH2_RS0123250 or BWH2_RS0112945)) or (BWH2_RS0110400 or BWH2_RS0125735) | -
3OAR160: 3-oxoacyl-[acyl-carrier-protein] reductase (n-C16:0) | 3-Oxohexadecanoyl-[acyl-carrier protein] + H+ + NADPH <-> R-3-hydroxypalmitoyl-[acyl-carrier protein] + NADP+ | cytosol | 1.1.1.100 | BWH2_RS0121745 or BWH2_RS0110445 or BWH2_RS0121740 or BWH2_RS0125755 or BWH2_RS0110395 or BWH2_RS0107180 or BWH2_RS0108020 or BWH2_RS0112445 | -
3OAS180: 3-oxoacyl-[acyl-carrier-protein] synthase (n-C18:0) | H+ + Malonyl-[acyl-carrier protein] + Palmitoyl-ACP (n-C16:0ACP) -> 3-Oxooctadecanoyl-[acyl-carrier protein] + acyl carrier protein + CO2 | cytosol | 2.3.1.41 | (BWH2_RS0112945 or BWH2_RS0123250 or BWH2_RS0114255 or BWH2_RS0107195) and (BWH2_RS0101695 or BWH2_RS0110440 or BWH2_RS0110430) | -
3OAR180: 3-oxoacyl-[acyl-carrier-protein] reductase (n-C18:0) | 3-Oxooctadecanoyl-[acyl-carrier protein] + H+ + NADPH <-> (R)-3-Hydroxyoctadecanoyl-[acyl-carrier protein] + NADP+ | cytosol | 1.1.1.100 | BWH2_RS0110445 or BWH2_RS0121740 or BWH2_RS0121745 or BWH2_RS0110395 or BWH2_RS0125755 or BWH2_RS0107180 or BWH2_RS0112445 or BWH2_RS0108020 | -
3OAS2M3: 2-methylpropionyl-ACPmalonyl-[acyl-carrier-protein] C-acyltransferase (decarboxylating) | 2-methylpropionyl-ACP,isobutyryl-ACP + H+ + Malonyl-[acyl-carrier protein] -> 4-methyl-3-oxo-pentanoyl-ACP + acyl carrier protein + CO2 | cytosol | 2.3.1.41 | (BWH2_RS0101695 or BWH2_RS0110440 or BWH2_RS0110430) and (BWH2_RS0112945 or BWH2_RS0123250 or BWH2_RS0114255 or BWH2_RS0107195) | -
3OAR4M5: 4-methyl-3-oxo-pentanoyl-ACPNADP+ oxidoreductase | 4-methyl-3-oxo-pentanoyl-ACP + H+ + NADPH <-> 4-methyl-3-hydroxy-pentanoyl-ACP + NADP+ | cytosol | 1.1.1.100 | BWH2_RS0125755 or BWH2_RS0110395 or BWH2_RS0121745 or BWH2_RS0121740 or BWH2_RS0110445 or BWH2_RS0108020 or BWH2_RS0112445 or BWH2_RS0107180 | -
3OAS3M4: 3-methylbutanoyl-ACPmalonyl-[acyl-carrier-protein] C-acyltransferase (decarboxylating) | 3-methylbutanoyl-ACP,isovaleryl-ACP + H+ + Malonyl-[acyl-carrier protein] -> 5-methyl-3-oxo-hexanoyl-ACP + acyl carrier protein + CO2 | cytosol | 2.3.1.41 | (BWH2_RS0112945 or BWH2_RS0123250 or BWH2_RS0114255 or BWH2_RS0107195) and (BWH2_RS0101695 or BWH2_RS0110440 or BWH2_RS0110430) | -
3OAR5M6: 5-methyl-3-oxo-hexanoyl-ACPNADP+ oxidoreductase | 5-methyl-3-oxo-hexanoyl-ACP + H+ + NADPH <-> 5-methyl-3-hydroxy-hexanoyl-ACP + NADP+ | cytosol | 1.1.1.100 | BWH2_RS0107180 or BWH2_RS0112445 or BWH2_RS0108020 or BWH2_RS0121740 or BWH2_RS0110445 or BWH2_RS0121745 or BWH2_RS0110395 or BWH2_RS0125755 | -
3HAD5M6: 5-methyl-3-hydroxy-hexanoyl-ACP hydro-lyase | 5-methyl-3-hydroxy-hexanoyl-ACP -> 5-methyl-trans-hex-2-enoyl-ACP + H2O | cytosol | 4.2.1.59 | - | -
EAR5M6x: 5-methyl-trans-hex-2-enoyl-ACPNAD+ oxidoreductase (A-specific) | 5-methyl-trans-hex-2-enoyl-ACP + H+ + NADH -> 5-methyl-hexanoyl-ACP + NAD+ | cytosol | 1.3.1.9 | BWH2_RS0109695 | -
3OAS5M6: 5-methyl-hexanoyl-ACPmalonyl-[acyl-carrier-protein] C-acyltransferase (decarboxylating) | 5-methyl-hexanoyl-ACP + H+ + Malonyl-[acyl-carrier protein] -> 7-methyl-3-oxo-octanoyl-ACP + acyl carrier protein + CO2 | cytosol | 2.3.1.41 | (BWH2_RS0123250 or BWH2_RS0114255 or BWH2_RS0107195 or BWH2_RS0112945) and (BWH2_RS0101695 or BWH2_RS0110430 or BWH2_RS0110440) | -
3OAR7M8: 7-methyl-3-oxo-octanoyl-ACPNADP+ oxidoreductase | 7-methyl-3-oxo-octanoyl-ACP + H+ + NADPH <-> 7-methyl-3-hydroxy-octanoyl-ACP + NADP+ | cytosol | 1.1.1.100 | BWH2_RS0107180 or BWH2_RS0112445 or BWH2_RS0108020 or BWH2_RS0110445 or BWH2_RS0121740 or BWH2_RS0121745 or BWH2_RS0110395 or BWH2_RS0125755 | -
3HAD7M8: 7-methyl-3-hydroxy-octanoyl-ACP hydro-lyase | 7-methyl-3-hydroxy-octanoyl-ACP -> 7-methyl-trans-oct-2-enoyl-ACP + H2O | cytosol | 4.2.1.59 | - | -
EAR7M8x: 7-methyl-trans-oct-2-enoyl-ACPNAD+ oxidoreductase (A-specific) | 7-methyl-trans-oct-2-enoyl-ACP + H+ + NADH -> 7-methyl-octanoyl-ACP + NAD+ | cytosol | 1.3.1.9 | BWH2_RS0109695 | -
3OAS7M8: 7-methyl-octanoyl-ACPmalonyl-[acyl-carrier-protein] C-acyltransferase (decarboxylating) | 7-methyl-octanoyl-ACP + H+ + Malonyl-[acyl-carrier protein] -> 9-methyl-3-oxo-decanoyl-ACP + acyl carrier protein + CO2 | cytosol | 2.3.1.41 | (BWH2_RS0101695 or BWH2_RS0110430 or BWH2_RS0110440) and (BWH2_RS0112945 or BWH2_RS0114255 or BWH2_RS0107195 or BWH2_RS0123250) | -
3OAR9M10: 9-methyl-3-oxo-decanoyl-ACPNADP+ oxidoreductase | 9-methyl-3-oxo-decanoyl-ACP + H+ + NADPH <-> 9-methyl-3-hydroxy-decanoyl-ACP + NADP+ | cytosol | 1.1.1.100 | BWH2_RS0107180 or BWH2_RS0112445 or BWH2_RS0108020 or BWH2_RS0110445 or BWH2_RS0121740 or BWH2_RS0121745 or BWH2_RS0110395 or BWH2_RS0125755 | -
3HAD9M10: 9-methyl-3-hydroxy-decanoyl-ACP hydro-lyase | 9-methyl-3-hydroxy-decanoyl-ACP -> 9-methyl-trans-dec-2-enoyl-ACP + H2O | cytosol | 4.2.1.59 | - | -
EAR9M10x: 9-methyl-trans-dec-2-enoyl-ACPNAD+ oxidoreductase (A-specific) | 9-methyl-trans-dec-2-enoyl-ACP + H+ + NADH -> 9-methyl-decanoyl-ACP + NAD+ | cytosol | 1.3.1.9 | BWH2_RS0109695 | -
3OAS9M10: 9-methyl-decanoyl-ACPmalonyl-[acyl-carrier-protein] C-acyltransferase (decarboxylating) | 9-methyl-decanoyl-ACP + H+ + Malonyl-[acyl-carrier protein] -> 11-methyl-3-oxo-dodecanoyl-ACP + acyl carrier protein + CO2 | cytosol | 2.3.1.41 | (BWH2_RS0110440 or BWH2_RS0110430 or BWH2_RS0101695) and (BWH2_RS0112945 or BWH2_RS0123250 or BWH2_RS0114255 or BWH2_RS0107195) | -
3OAR11M12: 11-methyl-3-oxo-dodecanoyl-ACPNADP+ oxidoreductase | 11-methyl-3-oxo-dodecanoyl-ACP + H+ + NADPH <-> 11-methyl-3-hydroxy-dodecanoyl-ACP + NADP+ | cytosol | 1.1.1.100 | BWH2_RS0108020 or BWH2_RS0112445 or BWH2_RS0107180 or BWH2_RS0125755 or BWH2_RS0110395 or BWH2_RS0121745 or BWH2_RS0110445 or BWH2_RS0121740 | -
3HAD11M12: 11-methyl-3-hydroxy-dodecanoyl-ACP hydro-lyase | 11-methyl-3-hydroxy-dodecanoyl-ACP -> 11-methyl-trans-dodec-2-enoyl-ACP + H2O | cytosol | 4.2.1.59 | - | -
EAR11M12x: 11-methyl-trans-dodec-2-enoyl-ACPNAD+ oxidoreductase (A-specific) | 11-methyl-trans-dodec-2-enoyl-ACP + H+ + NADH -> 11-methyl-dodecanoyl-ACP + NAD+ | cytosol | 1.3.1.9 | BWH2_RS0109695 | -
3OAS4M3O6: 4-methyl-3-oxo-hexanoyl-ACPmalonyl-[acyl-carrier-protein] C-acyltransferase (decarboxylating) | 2-methylbutanoyl-ACP,2-methylbutyryl-ACP + H+ + Malonyl-[acyl-carrier protein] -> 4-methyl-3-oxo-hexanoyl-ACP + acyl carrier protein + CO2 | cytosol | 2.3.1.41 | (BWH2_RS0110430 or BWH2_RS0110440 or BWH2_RS0101695) and (BWH2_RS0114255 or BWH2_RS0107195 or BWH2_RS0123250 or BWH2_RS0112945) | -
3OAR4M6: 4-methyl-3-oxo-hexanoyl-ACPNADP+ oxidoreductase | 4-methyl-3-oxo-hexanoyl-ACP + H+ + NADPH <-> 4-methyl-3-hydroxy-hexanoyl-ACP + NADP+ | cytosol | 1.1.1.100 | BWH2_RS0107180 or BWH2_RS0112445 or BWH2_RS0108020 or BWH2_RS0121740 or BWH2_RS0110445 or BWH2_RS0121745 or BWH2_RS0110395 or BWH2_RS0125755 | -
3HAD4M6: 4-methyl-3-hydroxy-hexanoyl-ACP hydro-lyase | 4-methyl-3-hydroxy-hexanoyl-ACP -> 4-methyl-trans-hex-2-enoyl-ACP + H2O | cytosol | 4.2.1.59 | - | -
EAR4M6x: 4-methyl-trans-hex-2-enoyl-ACPNAD+ oxidoreductase (A-specific) | 4-methyl-trans-hex-2-enoyl-ACP + H+ + NADH -> 4-methyl-hexanoyl-ACP + NAD+ | cytosol | 1.3.1.9 | BWH2_RS0109695 | -
3OAS4M6: 4-methyl-hexanoyl-ACPmalonyl-[acyl-carrier-protein] C-acyltransferase (decarboxylating) | 4-methyl-hexanoyl-ACP + H+ + Malonyl-[acyl-carrier protein] -> 6-methyl-3-oxo-octanoyl-ACP + acyl carrier protein + CO2 | cytosol | 2.3.1.41 | (BWH2_RS0110430 or BWH2_RS0110440 or BWH2_RS0101695) and (BWH2_RS0112945 or BWH2_RS0107195 or BWH2_RS0114255 or BWH2_RS0123250) | -
3OAR6M8: 6-methyl-3-oxo-octanoyl-ACPNADP+ oxidoreductase | 6-methyl-3-oxo-octanoyl-ACP + H+ + NADPH <-> 6-methyl-3-hydroxy-octanoyl-ACP + NADP+ | cytosol | 1.1.1.100 | BWH2_RS0125755 or BWH2_RS0110395 or BWH2_RS0121745 or BWH2_RS0110445 or BWH2_RS0121740 or BWH2_RS0108020 or BWH2_RS0112445 or BWH2_RS0107180 | -
3HAD6M8: 6-methyl-3-hydroxy-octanoyl-ACP hydro-lyase | 6-methyl-3-hydroxy-octanoyl-ACP -> 6-methyl-trans-oct-2-enoyl-ACP + H2O | cytosol | 4.2.1.59 | - | -
EAR6M8x: 6-methyl-trans-oct-2-enoyl-ACPNAD+ oxidoreductase (A-specific) | 6-methyl-trans-oct-2-enoyl-ACP + H+ + NADH -> 6-methyl-octanoyl-ACP + NAD+ | cytosol | 1.3.1.9 | BWH2_RS0109695 | -
3OAS6M8: 6-methyl-octanoyl-ACPmalonyl-[acyl-carrier-protein] C-acyltransferase (decarboxylating) | 6-methyl-octanoyl-ACP + H+ + Malonyl-[acyl-carrier protein] -> 8-methyl-3-oxo-decanoyl-ACP + acyl carrier protein + CO2 | cytosol | 2.3.1.41 | (BWH2_RS0110440 or BWH2_RS0110430 or BWH2_RS0101695) and (BWH2_RS0114255 or BWH2_RS0107195 or BWH2_RS0123250 or BWH2_RS0112945) | -
3OAR8M10: 8-methyl-3-oxo-decanoyl-ACPNADP+ oxidoreductase | 8-methyl-3-oxo-decanoyl-ACP + H+ + NADPH <-> 8-methyl-3-hydroxy-decanoyl-ACP + NADP+ | cytosol | 1.1.1.100 | BWH2_RS0107180 or BWH2_RS0108020 or BWH2_RS0112445 or BWH2_RS0121745 or BWH2_RS0121740 or BWH2_RS0110445 or BWH2_RS0125755 or BWH2_RS0110395 | -
3HAD8M10: 8-methyl-3-hydroxy-decanoyl-ACP hydro-lyase | 8-methyl-3-hydroxy-decanoyl-ACP -> 8-methyl-trans-dec-2-enoyl-ACP + H2O | cytosol | 4.2.1.59 | - | -
EAR8M10x: 8-methyl-trans-dec-2-enoyl-ACPNAD+ oxidoreductase (A-specific) | 8-methyl-trans-dec-2-enoyl-ACP + H+ + NADH -> 8-methyl-decanoyl-ACP + NAD+ | cytosol | 1.3.1.9 | BWH2_RS0109695 | -
3OAS8M10: 8-methyl-decanoyl-ACPmalonyl-[acyl-carrier-protein] C-acyltransferase (decarboxylating) | 8-methyl-decanoyl-ACP + H+ + Malonyl-[acyl-carrier protein] -> 10-methyl-3-oxo-dodecanoyl-ACP + acyl carrier protein + CO2 | cytosol | 2.3.1.41 | (BWH2_RS0114255 or BWH2_RS0107195 or BWH2_RS0123250 or BWH2_RS0112945) and (BWH2_RS0110430 or BWH2_RS0110440 or BWH2_RS0101695) | -
3OAR10M12: 10-methyl-3-oxo-dodecanoyl-ACPNADP+ oxidoreductase | 10-methyl-3-oxo-dodecanoyl-ACP + H+ + NADPH <-> 10-methyl-3-hydroxy-dodecanoyl-ACP + NADP+ | cytosol | 1.1.1.100 | BWH2_RS0112445 or BWH2_RS0108020 or BWH2_RS0107180 or BWH2_RS0110395 or BWH2_RS0125755 or BWH2_RS0121740 or BWH2_RS0110445 or BWH2_RS0121745 | -
3HAD10M12: 10-methyl-3-hydroxy-dodecanoyl-ACP hydro-lyase | 10-methyl-3-hydroxy-dodecanoyl-ACP -> 10-methyl-trans-dodec-2-enoyl-ACP + H2O | cytosol | 4.2.1.59 | - | -
EAR10M12x: 10-methyl-trans-dodec-2-enoyl-ACPNAD+ oxidoreductase (A-specific) | 10-methyl-trans-dodec-2-enoyl-ACP + H+ + NADH -> 10-methyl-dodecanoyl-ACP + NAD+ | cytosol | 1.3.1.9 | BWH2_RS0109695 | -
3OAS4M5: 4-methyl-pentanoyl-ACPmalonyl-[acyl-carrier-protein] C-acyltransferase (decarboxylating) | 4-methyl-pentanoyl-ACP + H+ + Malonyl-[acyl-carrier protein] -> 6-methyl-3-oxo-heptanoyl-ACP + acyl carrier protein + CO2 | cytosol | 2.3.1.41 | (BWH2_RS0112945 or BWH2_RS0123250 or BWH2_RS0114255 or BWH2_RS0107195) and (BWH2_RS0101695 or BWH2_RS0110430 or BWH2_RS0110440) | -
3OAR6M7: 6-methyl-3-oxo-heptanoyl-ACPNADP+ oxidoreductase | 6-methyl-3-oxo-heptanoyl-ACP + H+ + NADPH <-> 6-methyl-3-hydroxy-heptanoyl-ACP + NADP+ | cytosol | 1.1.1.100 | BWH2_RS0112445 or BWH2_RS0108020 or BWH2_RS0107180 or BWH2_RS0110395 or BWH2_RS0125755 or BWH2_RS0110445 or BWH2_RS0121740 or BWH2_RS0121745 | -
3OAS60: 3-oxoacyl-[acyl-carrier-protein] synthase (n-C6:0) | Butyryl-ACP (n-C4:0ACP) + H+ + Malonyl-[acyl-carrier protein] -> 3-Oxohexanoyl-[acyl-carrier protein] + acyl carrier protein + CO2 | cytosol | 2.3.1.41 | ((BWH2_RS0107195 or BWH2_RS0114255 or BWH2_RS0123250 or BWH2_RS0112945) and (BWH2_RS0101695 or BWH2_RS0110430 or BWH2_RS0110440)) or (BWH2_RS0125735 or BWH2_RS0110400) | -
3OAR60: 3-oxoacyl-[acyl-carrier-protein] reductase (n-C6:0) | 3-Oxohexanoyl-[acyl-carrier protein] + H+ + NADPH <-> (R)-3-Hydroxyhexanoyl-[acyl-carrier protein] + NADP+ | cytosol | 1.1.1.100 | BWH2_RS0121745 or BWH2_RS0110445 or BWH2_RS0121740 or BWH2_RS0125755 or BWH2_RS0110395 or BWH2_RS0107180 or BWH2_RS0108020 or BWH2_RS0112445 | -
3OAS6M7: 6-methyl-heptanoyl-ACPmalonyl-[acyl-carrier-protein] C-acyltransferase (decarboxylating) | 6-methyl-heptanoyl-ACP + H+ + Malonyl-[acyl-carrier protein] -> 8-methyl-3-oxo-nonanoyl-ACP + acyl carrier protein + CO2 | cytosol | 2.3.1.41 | (BWH2_RS0123250 or BWH2_RS0114255 or BWH2_RS0107195 or BWH2_RS0112945) and (BWH2_RS0110430 or BWH2_RS0110440 or BWH2_RS0101695) | -
3OAR8M9: 8-methyl-3-oxo-nonanoyl-ACPNADP+ oxidoreductase | 8-methyl-3-oxo-nonanoyl-ACP + H+ + NADPH <-> 8-methyl-3-hydroxy-nonanoyl-ACP + NADP+ | cytosol | 1.1.1.100 | BWH2_RS0110395 or BWH2_RS0125755 or BWH2_RS0121740 or BWH2_RS0110445 or BWH2_RS0121745 or BWH2_RS0112445 or BWH2_RS0108020 or BWH2_RS0107180 | -
3OAS80: 3-oxoacyl-[acyl-carrier-protein] synthase (n-C8:0) | H+ + Hexanoyl-ACP (n-C6:0ACP) + Malonyl-[acyl-carrier protein] -> 3-Oxooctanoyl-[acyl-carrier protein] + acyl carrier protein + CO2 | cytosol | 2.3.1.41 | ((BWH2_RS0110440 or BWH2_RS0110430 or BWH2_RS0101695) and (BWH2_RS0123250 or BWH2_RS0114255 or BWH2_RS0107195 or BWH2_RS0112945)) or (BWH2_RS0110400 or BWH2_RS0125735) | -
3OAR80: 3-oxoacyl-[acyl-carrier-protein] reductase (n-C8:0) | 3-Oxooctanoyl-[acyl-carrier protein] + H+ + NADPH <-> (R)-3-Hydroxyoctanoyl-[acyl-carrier protein] + NADP+ | cytosol | 1.1.1.100 | BWH2_RS0112445 or BWH2_RS0108020 or BWH2_RS0107180 or BWH2_RS0110395 or BWH2_RS0125755 or BWH2_RS0121740 or BWH2_RS0110445 or BWH2_RS0121745 | -
3OAS8M9: 8-methyl-nonanoyl-ACPmalonyl-[acyl-carrier-protein] C-acyltransferase (decarboxylating) | 8-methyl-nonanoyl-ACP + H+ + Malonyl-[acyl-carrier protein] -> 10-methyl-3-oxo-undecanoyl-ACP + acyl carrier protein + CO2 | cytosol | 2.3.1.41 | (BWH2_RS0110440 or BWH2_RS0110430 or BWH2_RS0101695) and (BWH2_RS0112945 or BWH2_RS0114255 or BWH2_RS0107195 or BWH2_RS0123250) | -
3OAR10M11: 10-methyl-3-oxo-undecanoyl-ACPNADP+ oxidoreductase | 10-methyl-3-oxo-undecanoyl-ACP + H+ + NADPH <-> 10-methyl-3-hydroxy-undecanoyl-ACP + NADP+ | cytosol | 1.1.1.100 | BWH2_RS0125755 or BWH2_RS0110395 or BWH2_RS0121745 or BWH2_RS0121740 or BWH2_RS0110445 or BWH2_RS0108020 or BWH2_RS0112445 or BWH2_RS0107180 | -
KAS14: beta-ketoacyl-ACP synthase | Acetyl-ACP + H+ + Malonyl-[acyl-carrier protein] -> acyl carrier protein + Acetoacetyl-ACP + CO2 | cytosol | 2.3.1.41 | ((BWH2_RS0123250 or BWH2_RS0107195 or BWH2_RS0114255 or BWH2_RS0112945) and (BWH2_RS0101695 or BWH2_RS0110440 or BWH2_RS0110430)) or (BWH2_RS0110400 or BWH2_RS0125735) | -
3OAR40: 3-oxoacyl-[acyl-carrier-protein] reductase (n-C4:0) | Acetoacetyl-ACP + H+ + NADPH <-> (3R)-3-Hydroxyacyl-[acyl-carrier protein] + NADP+ | cytosol | 1.1.1.100 | BWH2_RS0112445 or BWH2_RS0108020 or BWH2_RS0107180 or BWH2_RS0110395 or BWH2_RS0125755 or BWH2_RS0121740 or BWH2_RS0110445 or BWH2_RS0121745 | -
EAR10M11x: 10-methyl-trans-undec-2-enoyl-ACPNAD+ oxidoreductase (A-specific) | 10-methyl-trans-undec-2-enoyl-ACP + H+ + NADH -> 10-methyl-undecanoyl-ACP + NAD+ | cytosol | 1.3.1.9 | BWH2_RS0109695 | -
EAR120x: enoyl-[acyl-carrier-protein] reductase (NADH) (n-C12:0) | H+ + NADH + trans-Dodec-2-enoyl-[acyl-carrier protein] -> Dodecanoyl-ACP (n-C12:0ACP) + NAD+ | cytosol | 1.3.1.9 | BWH2_RS0109695 | -
EAR12M13x: 12-methyl-trans-tridec-2-enoyl-ACPNAD+ oxidoreductase (A-specific) | 12-methyl-trans-tridec-2-enoyl-ACP + H+ + NADH -> 12-methyl-tridecanoyl-ACP + NAD+ | cytosol | 1.3.1.9 | BWH2_RS0109695 | -
EAR140x: enoyl-[acyl-carrier-protein] reductase (NADH) (n-C14:0) | H+ + NADH + trans-Tetradec-2-enoyl-[acyl-carrier protein] -> Myristoyl-ACP (n-C14:0ACP) + NAD+ | cytosol | 1.3.1.9 | BWH2_RS0109695 | -
EAR14M15x: 14-methyl-trans-pentadec-2-enoyl-ACPNAD+ oxidoreductase (A-specific) | 14-methyl-trans-pentadec-2-enoyl-ACP + H+ + NADH -> 14-methyl-pentadecanoyl-ACP + NAD+ | cytosol | 1.3.1.9 | BWH2_RS0109695 | -
EAR160x: enoyl-[acyl-carrier-protein] reductase (NADH) (n-C16:0) | H+ + NADH + trans-Hexadec-2-enoyl-[acyl-carrier protein] -> NAD+ + Palmitoyl-ACP (n-C16:0ACP) | cytosol | 1.3.1.9 | BWH2_RS0109695 | -
EAR180x: enoyl-[acyl-carrier-protein] reductase (NADH) (n-C18:0) | H+ + NADH + trans-octadec-2-enoyl-[acyl-carrier protein] -> NAD+ + Octadecanoyl-ACP (n-C18:0ACP) | cytosol | 1.3.1.9 | BWH2_RS0109695 | -
EAR40x: enoyl-[acyl-carrier-protein] reductase (NADH) (n-C4:0) | But-2-enoyl-[acyl-carrier protein] + H+ + NADH -> Butyryl-ACP (n-C4:0ACP) + NAD+ | cytosol | 1.3.1.9 | BWH2_RS0109695 | -
EAR4M5x: 4-methyl-trans-pent-2-enoyl-ACPNAD+ oxidoreductase (A-specific) | 4-methyl-trans-pent-2-enoyl-ACP + H+ + NADH -> 4-methyl-pentanoyl-ACP + NAD+ | cytosol | 1.3.1.9 | BWH2_RS0109695 | -
EAR60x: enoyl-[acyl-carrier-protein] reductase (NADH) (n-C6:0) | H+ + NADH + trans-Hex-2-enoyl-[acyl-carrier protein] -> Hexanoyl-ACP (n-C6:0ACP) + NAD+ | cytosol | 1.3.1.9 | BWH2_RS0109695 | -
EAR6M7x: 6-methyl-trans-hept-2-enoyl-ACPNAD+ oxidoreductase (A-specific) | 6-methyl-trans-hept-2-enoyl-ACP + H+ + NADH -> 6-methyl-heptanoyl-ACP + NAD+ | cytosol | 1.3.1.9 | BWH2_RS0109695 | -
EAR80x: enoyl-[acyl-carrier-protein] reductase (NADH) (n-C8:0) | H+ + NADH + trans-Oct-2-enoyl-[acyl-carrier protein] -> NAD+ + Octanoyl-ACP (n-C8:0ACP) | cytosol | 1.3.1.9 | BWH2_RS0109695 | -
EAR8M9x: 8-methyl-trans-non-2-enoyl-ACPNAD+ oxidoreductase (A-specific) | 8-methyl-trans-non-2-enoyl-ACP + H+ + NADH -> 8-methyl-nonanoyl-ACP + NAD+ | cytosol | 1.3.1.9 | BWH2_RS0109695 | -
FACOAL140i: Fatty-Acid- Coenzyme A Ligase (Tetradecanoate) | ATP + CoA + tetradecanoate (n-C14:0) -> AMP + Diphosphate + Tetradecanoyl-CoA (n-C14:0CoA) | cytosol | 6.2.1.3 | BWH2_RS0124095 or BWH2_RS0121760 or BWH2_RS0114250 or BWH2_RS0105085 or BWH2_RS0100900 or BWH2_RS0115050 or BWH2_RS0117040 or BWH2_RS0107185 | -
FACOAL160i: C160 Fatty Acid Activation | ATP + CoA + Hexadecanoate (n-C16:0) -> AMP + Palmitoyl-CoA (n-C16:0CoA) + Diphosphate | cytosol | 6.2.1.3 | BWH2_RS0121760 or BWH2_RS0114250 or BWH2_RS0124095 or BWH2_RS0115050 or BWH2_RS0117040 or BWH2_RS0107185 or BWH2_RS0100900 or BWH2_RS0105085 | -
FACOAL161: Fatty-Acid- Coenzyme A Ligase (Hexadecenoate) | ATP + CoA + Hexadecenoate (n-C16:1) <-> AMP + Hexadecenoyl-CoA (n-C16:1CoA) + Diphosphate | cytosol | - | BWH2_RS0105085 or BWH2_RS0100900 or BWH2_RS0115050 or BWH2_RS0117040 or BWH2_RS0107185 or BWH2_RS0114250 or BWH2_RS0121760 or BWH2_RS0124095 | -
FACOAL180i: C180 Fatty Acid Activation | ATP + CoA + octadecanoate (n-C18:0) -> AMP + Diphosphate + Stearoyl-CoA (n-C18:0CoA) | cytosol | 6.2.1.3 | BWH2_RS0105085 or BWH2_RS0100900 or BWH2_RS0117040 or BWH2_RS0115050 or BWH2_RS0107185 or BWH2_RS0124095 or BWH2_RS0121760 or BWH2_RS0114250 | -
FACOAL181i: C181 Fatty Acid Activation | ATP + CoA + octadecenoate (n-C18:1) -> AMP + Octadecenoyl-CoA (n-C18:1CoA) + Diphosphate | cytosol | 6.2.1.3 | BWH2_RS0121760 or BWH2_RS0114250 or BWH2_RS0124095 or BWH2_RS0117040 or BWH2_RS0115050 or BWH2_RS0107185 or BWH2_RS0105085 or BWH2_RS0100900 | -
FACOALAI15: fatty-acid--CoA ligase (ANTEISO15) | ATP + CoA + Fatty acid (Anteiso-C15:0) <-> fa4coa,Anteiso-C15:0 CoA Anteisopentadecanoyl-CoA + AMP + Diphosphate | cytosol | 6.2.1.3 | BWH2_RS0105085 or BWH2_RS0100900 or BWH2_RS0115050 or BWH2_RS0117040 or BWH2_RS0107185 or BWH2_RS0121760 or BWH2_RS0114250 or BWH2_RS0124095 | -
FACOALAI17: fatty-acid--CoA ligase (ANTEISO17) | ATP + CoA + Fatty acid (Anteiso-C17:0) <-> fa12coa,Anteiso-C17:0 CoA Anteisoheptadecanoyl-CoA + AMP + Diphosphate | cytosol | 6.2.1.3 | BWH2_RS0124095 or BWH2_RS0121760 or BWH2_RS0114250 or BWH2_RS0115050 or BWH2_RS0117040 or BWH2_RS0107185 or BWH2_RS0105085 or BWH2_RS0100900 | -
FACOALI14: fatty-acid--CoA ligase (ISO14) | ATP + CoA + Fatty acid (Iso-C14:0) <-> AMP + fa1coa,Iso-C14:0 CoA Isotetradecanoyl-CoA + Diphosphate | cytosol | 6.2.1.3 | BWH2_RS0117040 or BWH2_RS0115050 or BWH2_RS0107185 or BWH2_RS0100900 or BWH2_RS0105085 or BWH2_RS0124095 or BWH2_RS0121760 or BWH2_RS0114250 | -
FACOALI15: fatty-acid--CoA ligase (ISO15) | ATP + CoA + Fatty acid (Iso-C15:0) <-> AMP + fa3coa,Iso-C15:0 CoA Isopentadecanoyl-CoA + Diphosphate | cytosol | 6.2.1.3 | BWH2_RS0121760 or BWH2_RS0114250 or BWH2_RS0124095 or BWH2_RS0107185 or BWH2_RS0117040 or BWH2_RS0115050 or BWH2_RS0105085 or BWH2_RS0100900 | -
FACOALI16: fatty-acid--CoA ligase (ISO16) | ATP + CoA + Fatty acid (iso-C16:0) <-> AMP + fa6coa,Iso-C16:0 CoA Isohexadecanoyl-CoA + Diphosphate | cytosol | 6.2.1.3 | BWH2_RS0124095 or BWH2_RS0121760 or BWH2_RS0114250 or BWH2_RS0100900 or BWH2_RS0105085 or BWH2_RS0107185 or BWH2_RS0117040 or BWH2_RS0115050 | -
FACOALI17: fatty-acid--CoA ligase (ISO17) | ATP + CoA + Fatty acid (Iso-C17:0) <-> AMP + fa11coa, Iso-C17:0 CoA Isoheptadecanoyl-CoA + Diphosphate | cytosol | 6.2.1.3 | BWH2_RS0100900 or BWH2_RS0105085 or BWH2_RS0107185 or BWH2_RS0117040 or BWH2_RS0115050 or BWH2_RS0124095 or BWH2_RS0114250 or BWH2_RS0121760 | -

Genes: BWH2_RS0108020, BWH2_RS0112445, BWH2_RS0107180, BWH2_RS0125755, BWH2_RS0110395, BWH2_RS0121745, BWH2_RS0121740, BWH2_RS0110445, BWH2_RS0110440, BWH2_RS0110430, BWH2_RS0101695, BWH2_RS0123250, BWH2_RS0107195, BWH2_RS0114255, BWH2_RS0112945, BWH2_RS0110400, BWH2_RS0125735, BWH2_RS0109695, BWH2_RS0124095, BWH2_RS0121760, BWH2_RS0114250, BWH2_RS0105085, BWH2_RS0100900, BWH2_RS0115050, BWH2_RS0117040, BWH2_RS0107185